Pathway: Styrene degradation - Microbacterium sp. HA-8
KEGG pathway mici00643
Organism: Microbacterium sp. HA-8 (Prokaryotes > Bacteria > Actinomycetota > Microbacterium)
The steps and any description are KEGG's general ones. This genome's genes are matched to them by orthology.
Class: Metabolism > Xenobiotics biodegradation and metabolism

## Reactions
  Acrylamide => Acrylic acid. Acrylic acid + Ammonia <=> Acrylamide + H2O (R05551, EC 3.5.1.4). Catalysed by amidase: AB2L57_00465.
  3-Vinylcatechol => 2-Hydroxy-6-oxoocta-2,4,7-trienoate. 3-Vinylcatechol + Oxygen <=> 2-Hydroxy-6-oxoocta-2,4,7-trienoate (R05404, EC 1.13.11.2). Catalysed by catechol 2,3-dioxygenase: AB2L57_00640.
  2-Phenylacetamide => Phenylacetic acid. 2-Phenylacetamide + H2O <=> Phenylacetic acid + Ammonia (R02540, EC 3.5.1.4). Catalysed by amidase: AB2L57_00465.
